A KEGG organism pathway
Organism: Candidatus Atelocyanobacterium thalassa (Prokaryotes > Bacteria > Cyanobacteriota > Atelocyanobacterium)
Genes are placed on KEGG's reference pathway by orthology. The organism may not use every step.

## Reactions
Nitrogen => Ammonia. 16 ATP + Nitrogen + 8 Reduced ferredoxin + 8 H+ + 16 H2O <=> 16 Orthophosphate + 16 ADP + 8 Oxidized ferredoxin + 2 Ammonia + Hydrogen (R05185, EC 1.18.6.1). Catalysed by nitrogenase molybdenum-iron protein alpha chain: UCYN_06150; nitrogenase iron protein NifH: UCYN_06140; nitrogenase molybdenum-iron protein beta chain: UCYN_06160.

This pathway is Nitrogen cycle - Candidatus Atelocyanobacterium thalassa.
KEGG pathway cyu01310
Class: Pathway map

## Modules complete in this genome
Nitrogen fixation, nitrogen => ammonia (M00175)
